Folate Metabolism in Saccharomyces cerevisiae S288C
Subsystem of cerevisiaeMod2 (notblank/Sacaromises-B-and-C), a genome-scale metabolic model of Saccharomyces cerevisiae S288C. It holds 20 reactions and 17 genes.
The model file names no subsystems; reactions are grouped by the subsystem or pathway that their identifiers have in BiGG, VMH, KEGG or MetaCyc, so a group may be only a fragment of its pathway.

1. Alkaline phosphatase  Dihydroneopterin (AKP1), EC 3.1.3.1
   2-Amino-4-hydroxy-6-(erythro-1,2,3-trihydroxypropyl)dihydropteridine triphosphate + 3 H2O => Dihydroneopterin + 2 H+ + 3 Phosphate  (cytosol)
   Genes: PHO8 [YDR481C]

2. Aspartate oxidase (ASPOcm), EC 1.4.3.16
   L-Aspartate [cytosol] + FAD [mitochondria] => FADH2 [mitochondria] + H+ [cytosol] + Iminoaspartate [cytosol]

3. Dihydrofolate reductase  mitochondrial (DHFRim), EC 1.5.1.3
   7,8-Dihydrofolate + H+ + NADPH => NADP+ + 5,6,7,8-Tetrahydrofolate  (mitochondria)
   Genes: DFR1 [YOR236W]

4. Formate tetrahydrofolate ligase  mitochondrial irreversible (FTHFLmi), EC 6.3.4.3
   ATP + Formate + 5,6,7,8-Tetrahydrofolate => 10-Formyltetrahydrofolate + ADP + Phosphate  (mitochondria)
   Genes: MIS1 [YBR084W]

5. Methenyltetrahydrifikate cyclohydrolase  mitochondrial (MTHFCm), EC 1.5.1.15, 3.5.4.9
   H2O + 5,10-Methenyltetrahydrofolate <=> 10-Formyltetrahydrofolate + H+  (mitochondria)
   Genes: MIS1 [YBR084W]

6. Dihydroneopterin aldolase (DHNPAm)
   Dihydroneopterin => 2 Amino 4 hydroxy 6 hydroxymethyl 7 8 dihydropteridine + Glycolaldehyde + H+  (mitochondria)
   Genes: FOL1 [YNL256W]

7. Dihydropteroate synthase  mitochondrial (DHPSm)
   2 Amino 4 hydroxy 6 hydroxymethyl 7 8 dihydropteridine + 4-Aminobenzoate => Dihydropteroate + H2O  (mitochondria)
   Genes: FOL1 [YNL256W]

8. 2 amino 4 hydroxy 6 hydroxymethyldihydropteridine diphosphokinase  mitochondrial (HPPKm)
   2 Amino 4 hydroxy 6 hydroxymethyl 7 8 dihydropteridine + ATP => 2 Amino 4 hydroxy 6 hydroxymethyl 7 8 dihydropteridine diphosphate + AMP + H+  (mitochondria)
   Genes: FOL1 [YNL256W]

9. Dihydropteroate synthase  mitochondrial (FOLD3m), EC 2.5.1.15
   2 Amino 4 hydroxy 6 hydroxymethyl 7 8 dihydropteridine diphosphate + 4-Aminobenzoate => Dihydropteroate + Diphosphate  (mitochondria)
   Genes: FOL1 [YNL256W]

10. 5 formethyltetrahydrofolate cyclo ligase (FTHFCL), EC 6.3.3.2
   5-Formyltetrahydrofolate + ATP => ADP + 5,10-Methenyltetrahydrofolate + Phosphate  (cytosol)
   Genes: FAU1 [YER183C]

11. Methenyltetrahydrofolate cyclohydrolase (MTHFC), EC 1.5.1.15, 3.5.4.9
   H2O + 5,10-Methenyltetrahydrofolate <=> 10-Formyltetrahydrofolate + H+  (cytosol)
   Genes: ADE3 [YGR204W]

12. Methylenetetrahydrofolate dehydrogenase (NADP) (MTHFD), EC 1.5.1.5
   5,10-Methylenetetrahydrofolate + NADP+ <=> 5,10-Methenyltetrahydrofolate + NADPH  (cytosol)
   Genes: ADE3 [YGR204W]

13. 5 Formyltetrahydrofolate10 Formyltetrahydrofolate isomerase (FTHFI)
   5-Formyltetrahydrofolate + ATP + H2O => 10-Formyltetrahydrofolate + ADP + H+ + Phosphate  (cytosol)

14. Formate-tetrahydrofolate ligase (FTHFLi), EC 6.3.4.3
   ATP + Formate + 5,6,7,8-Tetrahydrofolate => 10-Formyltetrahydrofolate + ADP + Phosphate  (cytosol)
   Genes: ADE3 [YGR204W]

15. Methylenetetrahydrofolate dehydrogenase  NAD (MTHFD2i), EC 1.5.1.15
   5,10-Methylenetetrahydrofolate + NAD+ => 5,10-Methenyltetrahydrofolate + NADH  (cytosol)
   Genes: MTD1 [YKR080W]

16. Methylenetetrahydrofolate dehydrogenase  NADP   mitochondrial (MTHFDm), EC 1.5.1.5
   5,10-Methylenetetrahydrofolate + NADP+ <=> 5,10-Methenyltetrahydrofolate + NADPH  (mitochondria)
   Genes: MIS1 [YBR084W]

17. Tetrahydrofolate aminomethyltransferase  mitochondrial (THFATm), EC 2.1.2.10
   H2O + 5,10-Methenyltetrahydrofolate => 5-Formyltetrahydrofolate + H+  (mitochondria)
   Genes: GCV1 [YDR019C] and GCV2 [YMR189W] and GCV3 [YAL044C] and (PDB1 [YBR221C] and PDA1 [YER178W])

18. 5 formethyltetrahydrofolate cyclo ligase  mitochondrial (FTHFCLm), EC 6.3.3.2
   5-Formyltetrahydrofolate + ATP => ADP + 5,10-Methenyltetrahydrofolate + Phosphate  (mitochondria)

19. 5 10 methylenetetrahydrofolatereductase  NADPH (MTHFR3), EC 1.5.1.20
   2 H+ + 5,10-Methylenetetrahydrofolate + NADPH => 5-Methyltetrahydrofolate + NADP+  (cytosol)
   Genes: MET12 [YPL023C] or MET13 [YGL125W]

20. TetrahydrofolateL glutamate gamma ligase  ADP forming (THFGLUS), EC 6.3.2.17
   ATP + L-Glutamate + 5,6,7,8-Tetrahydrofolate <=> ADP + H+ + Phosphate + Tetrahydrofolyl Glu 2  (cytosol)
   Genes: RMA1 [YKL132C] or MET7 [YOR241W] or FOL3 [YMR113W]